One subsystem of Stanieria-Cyanosphaera (paromita98/RECONSTRUCTION-OF-GENOME-SCALE-METABOLIC-MODEL), a genome-scale metabolic model of Stanieria cyanosphaera: 8 reactions and 4 genes.

- H+ + L-Lysine → CO2 + Cadaverine in the cytosol. L-lysine carboxy-lyase (cadaverine-forming) (EC 4.1.1.18), no gene assigned. KEGG R00462; MetaNetX MNXR101256.
- 2 H+ + NADH + beta-Alanine ⇌ H2O + NAD + 3-Aminopropanal in the cytosol. 3-aminopropanal:NAD+ oxidoreductase (EC 1.2.1.3, 1.1.1.70), encoded by NC_019748_1_2866264_2867790. KEGG R00904; MetaNetX MNXR95748.
- 2-Oxoglutarate + Putrescine → L-Glutamate + 4-Aminobutanal in the cytosol. putrescine:2-oxoglutarate aminotransferase (EC 2.6.1.82), encoded by NC_019748_1_2793943_2795184. KEGG R01155; MetaNetX MNXR103337.
- 2-Oxoglutarate + 5-Aminopentanoate ⇌ L-Glutamate + 5-Oxopentanoate in the cytosol. 5-Aminopentanoate:2-oxoglutarate aminotransferase (EC 2.6.1.48), encoded by NC_019748_1_2793943_2795184. KEGG R02274; MetaNetX MNXR95904.
- H2O + NAD + 5-Oxopentanoate ⇌ 2 H+ + NADH + Glutarate in the cytosol. glutarate-semialdehyde:NAD+ oxidoreductase (EC 1.2.1.20), encoded by NC_019748_1_2866264_2867790 or NC_019748_1_33212_31812 or NC_019748_1_561529_562899. KEGG R02401; MetaNetX MNXR102248.
- H2O + NAD + 4-Aminobutanal → 2 H+ + NADH + GABA in the cytosol. 4-aminobutanal:NAD+ 1-oxidoreductase (EC 1.2.1.3, 1.1.1.70), encoded by NC_019748_1_2866264_2867790. KEGG R02549; MetaNetX MNXR95191.
- 4-Aminobutanal ⇌ H2O + 1-Pyrroline in the cytosol. rxn05118 (EC 2.6.1.82), encoded by NC_019748_1_2793943_2795184. KEGG R07408; MetaNetX MNXR103470.
- 2 H2O + NAD + 1-Pyrroline → 2 H+ + NADH + GABA in the cytosol. 1-pyrroline dehydrogenase (EC 1.2.1.19, 1.5.1.35), no gene assigned. MetaNetX MNXR114986.

Subsystem: L-lysine degradation I